Fluorobenzoate degradation in Desulfosporosinus acidiphilus (strain DSM 22704 / JCM 16185 / SJ4)
Subsystem of Path2Models BMID000000142684, a genome-scale metabolic model of Desulfosporosinus acidiphilus (strain DSM 22704 / JCM 16185 / SJ4). It holds 2 reactions and 1 gene.
The model assigns no subsystems; reactions are grouped by the KEGG pathway of their KEGG reaction, so a group may be only a fragment of its pathway. Arrows are two-way because the pipeline did not curate directions.

reaction | equation | compartment | EC | gene rule | PMID
4-fluoromuconolactone lactonohydrolase | H2O + 4-Fluoromuconolactone ⇌ 2 H(+) + maleylacetate + fluoride | intracellular | 3.1.1.45 | Desaci_2502 | -
5-fluoromuconolactone lactonohydrolase | H2O + 5-Fluoromuconolactone ⇌ 2 H(+) + maleylacetate + fluoride | intracellular | 3.1.1.45 | Desaci_2502 | -